AGORA 1.03 Moraxella catarrhalis RH4: genome-scale metabolic model of Moraxella catarrhalis RH4
AGORA reconstructs the metabolism of human gut microbes semi-automatically (Magnusdottir et al. 2017, PMID 27893703).

The model has 1175 reactions, 1059 metabolites and 608 genes. Metabolites by compartment: cytosol 950, extracellular space 109.

Subsystems (reactions, genes):
- Glycerophospholipid metabolism: 161, 12
- Fatty acid synthesis: 137, 9
- Transport, extracellular: 120, 46
- Exchange/demand reaction: 116, 103
- Nucleotide interconversion: 56, 26
- Valine, leucine, and isoleucine metabolism: 30, 21
- Lipopolysaccharide biosynthesis: 30, 12
- Folate metabolism: 28, 19
- Cell wall biosynthesis: 24, 16
- Citric acid cycle: 21, 20
- Methionine and cysteine metabolism: 21, 17
- Glycolysis/gluconeogenesis: 21, 19
- NAD metabolism: 20, 14
- Peptide metabolism: 18, 4
- Arginine and proline metabolism: 17, 9
- Histidine metabolism: 16, 18
- Ubiquinone and other terpenoid-quinone biosynthesis: 15, 10
- Glycine, serine, alanine, and threonine metabolism: 15, 18
- Vitamin B6 metabolism: 14, 12
- Vitamin B2 metabolism: 14, 14
- Pyruvate metabolism: 12, 13
- Phenylalanine metabolism: 12, 11
- CoA synthesis: 11, 9
- Vitamin B12 metabolism: 11, 4
- Purine synthesis: 11, 10
- Pyrimidine synthesis: 11, 17
- Pyrimidine catabolism: 11, 6
- Tryptophan metabolism: 10, 10
- Terpenoid backbone biosynthesis: 10, 7
- Pentose phosphate pathway: 10, 7
- Lysine metabolism: 9, 6
- Fatty acid oxidation: 9, 6
- Propanoate metabolism: 8, 8
- Thiamine metabolism: 8, 6
- Alanine and aspartate metabolism: 8, 7
- Heme synthesis: 8, 7
- Glutathione metabolism: 7, 12
- Glutamate metabolism: 7, 6
- Biotin metabolism: 7, 9
- Reactions with no subsystem: 7, 27
- Tyrosine metabolism: 6, 5
- Urea cycle: 6, 5
- Aminosugar metabolism: 6, 6
- beta-Alanine metabolism: 5, 4
- Pentose and glucuronate interconversions: 5, 5
- Glyoxylate and dicarboxylate metabolism: 5, 5
- Nitrogen metabolism: 5, 6
- Butanoate metabolism: 4, 4
- Nucleotide salvage pathway: 4, 3
- Sulfur metabolism: 4, 5
- Oxidative phosphorylation: 4, 8
- Tetrahydrobiopterin metabolism: 4, 3
- Purine catabolism: 3, 3
- Galactose metabolism: 3, 3
- Cholesterol metabolism: 3, 2
- Fructose and mannose metabolism: 3, 3
- Inositol phosphate metabolism: 3, 1
- ROS detoxification: 3, 3
- Unassigned: 3, 2
- Methane metabolism: 2, 1
- Nucleotide sugar metabolism: 2, 1
- tRNA Charging: 2, 2
- Miscellaneous: 2, 3
- Others: 2, 3
- Bile acid synthesis: 2, 2
- Aminobenzoate degradation: 1, 1
- Benzoate degradation: 1, 1
- Vitamin A metabolism: 1, 1

Biomass reaction biomass282: 0.0030965 10-Formyltetrahydrofolate + 0.0030965 2-Demethylmenaquinone 8 + 0.0030965 5-Methyltetrahydrofolate + 0.0030965 acyl carrier protein + 0.025011 Peptidoglycan polymer (n subunits) + 0.0030965 Adenosylcobalamin + 0.42793 L-alanine + 0.0030965 S-Adenosyl-L-methionine + 0.2467 L-argininium(1+) + 0.20083 L-asparagine + 0.20083 L-aspartate(1-) + 40.1102 ATP + 0.0030965 calcium(2+) + 0.0030965 Chloride + 0.010648 cardiolipin (tetraoctadecanoyl, n-C18:0) + 0.010648 cardiolipin (14-methyl-hexadecanoyl, anteiso-C17) + 0.010648 cardiolipin (15-methyl-hexadecanoyl, iso-C17) + 0.0030965 Coenzyme A + 0.0030965 Co2+ + 0.025011 core oligosaccharide lipid A + 0.084104 CTP + 0.0030965 Cu2+ + 0.076146 L-cysteine + 0.018691 dATP + 0.013353 dCTP + 0.013353 dGTP + DNA replication + 0.018691 dTTP + 0.0030965 Flavin adenine dinucleotide oxidized + 0.0030965 Fe2+ + 0.0030965 Fe3+ + 0.21909 L-glutamine + 0.21909 L-glutamate(1-) + 0.50987 Glycine + 0.0030965 Reduced glutathione + 0.13541 GTP + 35.5403 Water + 0.079264 L-histidine + 0.2418 L-isoleucine + 0.0030965 potassium + 0.37539 L-leucine + 0.28544 L-lysinium(1+) + 0.1278 L-methionine + 0.0030965 magnesium + 0.0030965 Mn2+ + 0.0030965 Menaquinone 8 + 0.0030965 Nicotinamide adenine dinucleotide + 0.0030965 Nicotinamide adenine dinucleotide phosphate + 0.010648 phosphatidylethanolamine (dioctadecanoyl, n-C18:0) + 0.010648 Phosphatidylethanolamine (14-methyl-hexadecanoyl, anteiso-C17) + 0.010648 Phosphatidylethanolamine (15-methyl-hexadecanoyl, iso-C17) + 0.010648 Phosphatidylglycerol (dioctadecanoyl, n-C18:0) + 0.010648 Phosphatidylglycerol (14-methyl-hexadecanoyl, anteiso-C17) + 0.010648 Phosphatidylglycerol (15-methyl-hexadecanoyl, iso-C17) + 0.15452 L-phenylalanine + 0.0030965 Protoheme + 0.18435 L-proline + Protein biosynthesis + 0.0030965 Putrescine + 0.0030965 Pyridoxal 5-phosphate + 0.0030965 Ubiquinone-8 + 0.0030965 Riboflavin + RNA transcription + 0.17946 L-serine + 0.0030965 Siroheme + 0.0030965 sulfate + 0.0030965 Spermidine + 0.0030965 5,6,7,8-Tetrahydrofolate + 0.0030965 Thiamine diphosphate + 0.21107 L-threonine + 0.047202 L-tryptophan + 0.12068 L-tyrosine + 0.025011 Undecaprenyl diphosphate + 0.090832 UTP + 0.35223 L-valine + 0.0030965 Zinc => 0.025011 Peptidoglycan polymer (n-1 subunits) + 40 ADP + 0.0030965 apoprotein + Produced biomass + 0.0030965 Cobinamide + 0.0030965 5,6-Dimethylbenzimidazole + 40 proton + 39.9969 hydrogenphosphate + 0.48461 Diphosphate